One subsystem of Ectocarpus_Saccharina_orthofinder (natJimenez/eukaryo_methods), a genome-scale metabolic model of an organism or community that the file does not name: 5 reactions and 10 genes.

reaction | equation | compartment | EC | gene rule | PMID
alcohol dehydrogenase (NAD) | ethanol + NAD+ <=> acetaldehyde + NADH + H+ | cytosol | - | (CBJ48774.1) or (CBN80045.1) | -
chitin deacetylase | chitin + H2O => chitosan + acetate | cytosol | - | CBJ32424.1 | -
acetate-CoA ligase | CoA + acetate + ATP => diphosphate + acetyl-CoA + AMP | cytosol | - | (CBJ28329.1) or (CBN79823.1) | -
malate synthase | acetyl-CoA + H2O + glyoxylate => (S)-malate + CoA + H+ | cytosol | - | CBN75377.1 | -
malate dehydrogenase (decarboxylating) (NAD+) | (S)-malate + NAD+ => pyruvate + CO2 + NADH | cytosol | - | (CBJ25596.1) or (CBN77656.1 and CBN77654.1) or (CBJ33819.1) | -

Genes: CBJ25596.1, CBN77656.1, CBN77654.1, CBJ33819.1, CBJ28329.1, CBN79823.1, CBJ48774.1, CBN80045.1, CBJ32424.1, CBN75377.1

Subsystem: chitin degradation to ethanol